Purine synthesis in Escherichia coli FRIK1985
Subsystem of AGORA2 Escherichia coli FRIK1985, a genome-scale metabolic model of Escherichia coli FRIK1985, version 2.01. It holds 13 reactions and 13 genes.

1. adenylsuccinate lyase (ADSL1r), EC 4.3.2.2
   N6-(1,2-Dicarboxyethyl)-AMP <-> AMP + Fumarate  (cytosol)
   Genes: (ECFRIK1985_RS09660 or WP_000423729.1) or (ECFRIK1985_RS09660 or WP_000423729.1)

2. adenylosuccinate lyase (ADSL2r), EC 4.3.2.2
   (S)-2-[5-Amino-1-(5-phospho-D-ribosyl)imidazole-4-carboxamido]succinate <-> 5-Amino-1-(5-Phospho-D-ribosyl)imidazole-4-carboxamide + Fumarate  (cytosol)
   Genes: (WP_000423729.1 or ECFRIK1985_RS09660) or (WP_000423729.1 or ECFRIK1985_RS09660)

3. Phosphoribosylaminoimidazolecarboxamide Formyltransferase (AICART), EC 2.1.2.3
   10-Formyltetrahydrofolate + 5-Amino-1-(5-Phospho-D-ribosyl)imidazole-4-carboxamide <-> 5-Formamido-1-(5-phospho-D-ribosyl)imidazole-4-carboxamide + 5,6,7,8-Tetrahydrofolate  (cytosol)
   Genes: 1005476.3.4995_12.peg

4. IMP Cyclohydrolase (IMPC), EC 2.1.2.3, 3.5.4.10
   Water + IMP <-> 5-Formamido-1-(5-phospho-D-ribosyl)imidazole-4-carboxamide  (cytosol)
   Genes: 1005476.3.4995_12.peg

5. Glutamine Phosphoribosyldiphosphate Amidotransferase (GLUPRT), EC 2.4.2.14
   L-glutamine + Water + 5-Phospho-alpha-D-ribose 1-diphosphate -> L-glutamate + Diphosphate + 5-Phospho-beta-D-ribosylamine  (cytosol)
   Genes: 1005476.3.3223.peg

6. phosphoribosylglycinamide synthetase (PRAGS), EC 6.3.4.13
   ATP + Glycine + 5-Phospho-beta-D-ribosylamine -> ADP + N1-(5-Phospho-D-ribosyl)glycinamide + proton + hydrogenphosphate  (cytosol)
   Genes: 1005476.3.4994.peg

7. phosphoribosylglycinamide formyltransferase, irreversible (GARFTi), EC 2.1.2.2
   10-Formyltetrahydrofolate + N1-(5-Phospho-D-ribosyl)glycinamide -> N2-Formyl-N1-(5-phospho-D-ribosyl)glycinamide + proton + 5,6,7,8-Tetrahydrofolate  (cytosol)
   Genes: 1005476.3.3412_3.peg

8. Phosphoribosylformylglycinamidine Synthase (PRFGS), EC 6.3.5.3
   ATP + N2-Formyl-N1-(5-phospho-D-ribosyl)glycinamide + L-glutamine + Water -> ADP + 2-(Formamido)-N1-(5-phospho-D-ribosyl)acetamidine + L-glutamate + proton + hydrogenphosphate  (cytosol)
   Genes: 1005476.3.3478_5_6.peg or 1005476.3.3478_5_6.peg

9. phosphoribosylaminoimidazole synthase (PRAIS), EC 6.3.3.1
   ATP + 2-(Formamido)-N1-(5-phospho-D-ribosyl)acetamidine -> ADP + 5-amino-1-(5-phospho-D-ribosyl)imidazole + 2 proton + hydrogenphosphate  (cytosol)
   Genes: 1005476.3.3411_8.peg

10. Phosphoribosylaminoimidazole carboxylase (AIRC4), EC 4.1.1.21
   5-amino-1-(5-phospho-D-ribosyl)imidazole + ATP + Bicarbonate -> 5-amino-1-(5-phospho-D-ribosyl)imidazole-4-carboxylate + ADP + proton + hydrogenphosphate  (cytosol)
   Genes: 1005476.3.770_15.peg

11. phosphoribosylaminoimidazolesuccinocarboxamide synthase (PRASCSi), EC 6.3.2.6
   5-amino-1-(5-phospho-D-ribosyl)imidazole-4-carboxylate + L-aspartate + ATP -> (S)-2-[5-Amino-1-(5-phospho-D-ribosyl)imidazole-4-carboxamido]succinate + ADP + proton + hydrogenphosphate  (cytosol)
   Genes: 1005476.3.3387_10.peg

12. GAR transformylase-T (GART), EC 2.1.2.-
   ATP + Formate + N1-(5-Phospho-D-ribosyl)glycinamide -> ADP + N2-Formyl-N1-(5-phospho-D-ribosyl)glycinamide + proton + hydrogenphosphate  (cytosol)
   Genes: WP_000173471.1 or ECFRIK1985_RS14555

13. Insosine Kinase (INSK), EC 2.7.1.73
   ATP + Inosine -> ADP + proton + IMP  (cytosol)
   Genes: ECFRIK1985_RS04020

Genes: ECFRIK1985_RS09660, WP_000423729.1, 1005476.3.4995_12.peg, 1005476.3.770_15.peg, 1005476.3.3412_3.peg, WP_000173471.1, ECFRIK1985_RS14555, 1005476.3.3223.peg, ECFRIK1985_RS04020, 1005476.3.4994.peg, 1005476.3.3411_8.peg, 1005476.3.3387_10.peg, 1005476.3.3478_5_6.peg